Porphyrin metabolism - Alteromonas mediterranea DE1
KEGG pathway amaa00860
Organism: Alteromonas mediterranea DE1 (Prokaryotes > Bacteria > other Gammaproteobacteria > Alteromonas)
The steps and any description are KEGG's general ones. This genome's genes are matched to them by orthology.
Class: Metabolism > Metabolism of cofactors and vitamins

Porphyrins are a group of chemical compounds with the backbone ring structure consisting of four linked pyrrole units. Metal complexes of porphyrins, as well as those of corrinoids with the one-carbon shorter ring structure, play important biological roles. They include iron-containing heme, magnesium-containing chlorophyll, nickel-containing coenzyme F430 and cobalt-containing cobamide (such as vitamin B12 coenzyme) as shown in this map.

Heme biosynthesis, plants and bacteria, glutamate => heme (module M00121, complete in this genome):
Step 1: L-Glutamate => L-Glutamyl-tRNA(Glu). tRNA(Glu) + L-Glutamate + ATP <=> L-Glutamyl-tRNA(Glu) + Diphosphate + AMP (R05578, EC 6.1.1.17). Catalysed by glutamyl-tRNA synthetase: amad1_07245.
Step 2: L-Glutamyl-tRNA(Glu) => (S)-4-Amino-5-oxopentanoate. L-Glutamyl-tRNA(Glu) + NADPH + H+ <=> (S)-4-Amino-5-oxopentanoate + tRNA(Glu) + NADP+ (R04109, EC 1.2.1.70). Catalysed by glutamyl-tRNA reductase: amad1_02890, amad1_07730.
Step 3: (S)-4-Amino-5-oxopentanoate => 5-Aminolevulinate. 5-Aminolevulinate <=> (S)-4-Amino-5-oxopentanoate (R02272, EC 5.4.3.8). Catalysed by glutamate-1-semialdehyde 2,1-aminomutase: amad1_02180.
Step 4: 5-Aminolevulinate => Porphobilinogen. 2 5-Aminolevulinate <=> Porphobilinogen + 2 H2O (R00036, EC 4.2.1.24). Catalysed by porphobilinogen synthase: amad1_02575.
Step 5: Porphobilinogen => Hydroxymethylbilane. 4 Porphobilinogen + H2O <=> Hydroxymethylbilane + 4 Ammonia (R00084, EC 2.5.1.61). Catalysed by hydroxymethylbilane synthase: hemC (amad1_00685).
Step 6: Hydroxymethylbilane => Uroporphyrinogen III. Hydroxymethylbilane <=> Uroporphyrinogen III + H2O (R03165, EC 4.2.1.75). Catalysed by uroporphyrinogen-III synthase: amad1_00680.
Step 7: Uroporphyrinogen III => Coproporphyrinogen III. Uroporphyrinogen III <=> Coproporphyrinogen III + 4 CO2 (R03197, EC 4.1.1.37). Catalysed by uroporphyrinogen decarboxylase: hemE (amad1_18825).
Step 8: Coproporphyrinogen III => Protoporphyrinogen IX. Coproporphyrinogen III + Oxygen <=> Protoporphyrinogen IX + 2 CO2 + 2 H2O (R03220, EC 1.3.3.3). Catalysed by coproporphyrinogen III oxidase: amad1_00135. Alternatively: Coproporphyrinogen III + 2 S-Adenosyl-L-methionine <=> Protoporphyrinogen IX + 2 CO2 + 2 L-Methionine + 2 5'-Deoxyadenosine (R06895, EC 1.3.98.3). Catalysed by oxygen-independent coproporphyrinogen III oxidase: amad1_11790.
Step 9: Protoporphyrinogen IX => Protoporphyrin. Protoporphyrinogen IX + 3 Acceptor <=> Protoporphyrin + 3 Reduced acceptor (R12605, EC 1.3.99.-). Catalysed by protoporphyrinogen IX oxidase: amad1_15875, amad1_16700.
Step 10: Protoporphyrin => Heme. Protoporphyrin + Fe2+ <=> Heme + 2 H+ (R00310, EC 4.98.1.1). Catalysed by protoporphyrin/coproporphyrin ferrochelatase: amad1_18760.

Siroheme biosynthesis, glutamyl-tRNA => siroheme (module M00846, complete in this genome):
Step 1: L-Glutamyl-tRNA(Glu) => (S)-4-Amino-5-oxopentanoate. Reaction R04109 (amad1_02890, amad1_07730), as in step 2 of module M00121.
Step 2: (S)-4-Amino-5-oxopentanoate => 5-Aminolevulinate. Reaction R02272 (amad1_02180), as in step 3 of module M00121.
Step 3: 5-Aminolevulinate => Porphobilinogen. Reaction R00036 (amad1_02575), as in step 4 of module M00121.
Step 4: Porphobilinogen => Hydroxymethylbilane. Reaction R00084 (hemC), as in step 5 of module M00121.
Step 5: Hydroxymethylbilane => Uroporphyrinogen III. Reaction R03165 (amad1_00680), as in step 6 of module M00121.
Step 6: Uroporphyrinogen III => Precorrin 2. 2 S-Adenosyl-L-methionine + Uroporphyrinogen III <=> 2 S-Adenosyl-L-homocysteine + Precorrin 2 (R03194, EC 2.1.1.107). Catalysed by uroporphyrin-III C-methyltransferase / precorrin-2 dehydrogenase / sirohydrochlorin ferrochelatase: amad1_03150; uroporphyrin-III C-methyltransferase: amad1_03340; uroporphyrin-III C-methyltransferase: amad1_00675.
Step 7: Precorrin 2 => Sirohydrochlorin. Precorrin 2 + NAD+ <=> Sirohydrochlorin + NADH + H+ (R03947, EC 1.3.1.76). Catalysed by uroporphyrin-III C-methyltransferase / precorrin-2 dehydrogenase / sirohydrochlorin ferrochelatase: amad1_03150.
Step 8: Sirohydrochlorin => Siroheme. Siroheme + 2 H+ <=> Fe2+ + Sirohydrochlorin (R02864, EC 4.99.1.4). Catalysed by uroporphyrin-III C-methyltransferase / precorrin-2 dehydrogenase / sirohydrochlorin ferrochelatase: amad1_03150.

Further reactions:
- Hydrogenobyrinate a,c diamide => Cob(II)yrinate a,c diamide. Hydrogenobyrinate a,c diamide + Cobalt ion + ATP + H2O <=> Cob(II)yrinate a,c diamide + Orthophosphate + ADP + H+ (R05227, EC 6.6.1.2). Catalysed by cobaltochelatase CobS: amad1_06145, amad1_14670.
- Cob(II)yrinate a,c diamide => Adenosyl cobyrinate a,c diamide. 2 ATP + 2 Cob(II)yrinate a,c diamide + [Reduced NADPH---hemoprotein reductase] <=> 2 Triphosphate + 2 Adenosyl cobyrinate a,c diamide + [Oxidized NADPH---hemoprotein reductase] (R12184, EC 2.5.1.17). Catalysed by cob(I)alamin adenosyltransferase: amad1_08345.
- Adenosyl cobyrinate hexaamide => Adenosyl cobinamide. ATP + Adenosyl cobyrinate hexaamide + (R)-1-Aminopropan-2-ol <=> ADP + Orthophosphate + Adenosyl cobinamide (R07302, EC 6.3.1.10). Catalysed by adenosylcobinamide-phosphate synthase: amad1_15740.
- Adenosyl cobyrinate hexaamide => Adenosyl cobinamide phosphate. Adenosyl cobyrinate hexaamide + D-1-Aminopropan-2-ol O-phosphate + ATP <=> Adenosyl cobinamide phosphate + ADP + Orthophosphate (R06529, EC 6.3.1.10). Catalysed by adenosylcobinamide-phosphate synthase: amad1_15740.
- Coproporphyrin III => Fe-coproporphyrin III. Fe-coproporphyrin III + 2 H+ <=> Coproporphyrin III + Fe2+ (R11329, EC 4.99.1.9). Catalysed by protoporphyrin/coproporphyrin ferrochelatase: amad1_18760.
- Cob(I)yrinate a,c diamide => Adenosyl cobyrinate a,c diamide. Cob(I)yrinate a,c diamide + ATP <=> Adenosyl cobyrinate a,c diamide + Triphosphate (R05220, EC 2.5.1.17). Catalysed by cob(I)alamin adenosyltransferase: amad1_08345.
- Uroporphyrinogen I => Coproporphyrinogen I. Uroporphyrinogen I <=> Coproporphyrinogen I + 4 CO2 (R04972, EC 4.1.1.37). Catalysed by uroporphyrinogen decarboxylase: hemE.
- Fe2+ => Fe3+. Oxygen + 4 Fe2+ + 4 H+ <=> 4 Fe3+ + 2 H2O (R00078, EC 1.16.3.1). Catalysed by bacterioferritin: amad1_10855, amad1_10860.
- Heme => Heme O. Heme + H2O + trans,trans-Farnesyl diphosphate <=> Heme O + Diphosphate (R07411, EC 2.5.1.141). Catalysed by heme o synthase: amad1_19280, amad1_19895.
- Heme O => Heme A. Heme O + H2O + 2 Acceptor <=> Heme A + 2 Reduced acceptor (R07412, EC 1.17.99.9). Catalysed by heme a synthase: amad1_19900.
- Heme => Biliverdin-IX-delta + Fe2+. Heme + 3 Reduced acceptor + 3 Oxygen <=> Biliverdin-IX-delta + CO + Fe2+ + 3 Acceptor + 3 H2O (R11816, EC 1.14.99.58). Catalysed by heme oxygenase (biliverdin-IX-beta and delta-forming): amad1_16300.
- Heme => Biliverdin-IX-beta + Fe2+. Heme + 3 Reduced acceptor + 3 Oxygen <=> Biliverdin-IX-beta + CO + Fe2+ + 3 Acceptor + 3 H2O (R11817, EC 1.14.99.58). Catalysed by heme oxygenase (biliverdin-IX-beta and delta-forming): amad1_16300.
- Cob(I)alamin => Cobamide coenzyme. ATP + Cob(I)alamin <=> Triphosphate + Cobamide coenzyme (R01492, EC 2.5.1.17). Catalysed by cob(I)alamin adenosyltransferase: amad1_08345.
- Cobinamide => Adenosyl cobinamide. ATP + Cobinamide <=> Triphosphate + Adenosyl cobinamide (R07268, EC 2.5.1.17). Catalysed by cob(I)alamin adenosyltransferase: amad1_08345.

Compounds on the reference map, across all species:
L-Glutamate; Heme; Glycine; L-Threonine; Cobamide coenzyme; 5-Aminolevulinate; Bilirubin; Biliverdin; Cytochrome c; Cob(II)alamin; Siroheme; Cob(I)alamin; Porphobilinogen; Aquacob(III)alamin; Hydroxymethylbilane; Uroporphyrinogen III; Protoporphyrinogen IX; Hemoglobin; Chlorophyllide; Protoporphyrin; Precorrin 2; Uroporphyrin III; 4,5-Dioxopentanoate; Cyanocobalamin; Protochlorophyllide; L-Glutamyl-tRNA(Glu); Transferrin[Fe(II)]2; Dimethylbenzimidazole; Transferrin[Fe(III)]2; (R)-1-Aminopropan-2-ol; Coproporphyrinogen III; Aminoimidazole ribotide; Magnesium protoporphyrin; (S)-4-Amino-5-oxopentanoate; D-1-Aminopropan-2-ol O-phosphate; Magnesium protoporphyrin monomethyl ester; N1-(5-Phospho-alpha-D-ribosyl)-5,6-dimethylbenzimidazole; Chlorophyll a; Chlorophyll b; Uroporphyrinogen I; Uroporphyrin I; Coproporphyrinogen I; Coproporphyrin I; Coproporphyrin III; Precorrin 3A; Cobyrinate; Cobinamide; alpha-Ribazole; Coenzyme F430; Sirohydrochlorin; Apoferritin; Apotransferrin; Oxyhemoglobin; Myoglobin; Cytochrome a; Catalase; Peroxidase; (3Z)-Phycocyanobilin; Bilirubin beta-diglucuronide; L-Urobilinogen; I-Urobilinogen; D-Urobilinogen; L-Urobilin; Urobilin; D-Urobilin; Pheophytin a; Bacteriopheophytin; (3Z)-Phycoerythrobilin; (3Z)-Phytochromobilin; Precorrin 6Y; Precorrin 6X; Hydrogenobyrinate; Precorrin 3B; Precorrin 4; Precorrin 8X; Precorrin 5; Hydrogenobyrinate a,c diamide; Cob(II)yrinate a,c diamide; Cob(I)yrinate a,c diamide; Adenosyl cobyrinate a,c diamide; Adenosyl cobyrinate hexaamide; Adenosyl cobinamide; Adenosyl cobinamide phosphate; Adenosine-GDP-cobinamide; Bacteriochlorophyll a; Bacteriochlorophyll b; Cobalt-sirohydrochlorin; Cobalt-precorrin 4; Cobalt-precorrin 6; Cobalt-dihydro-precorrin 6; Cobalt-precorrin 8; 15,16-Dihydrobiliverdin; 13(1)-Hydroxy-magnesium-protoporphyrin IX 13-monomethyl ester; 13(1)-Oxo-magnesium-protoporphyrin IX 13-monomethyl ester; Divinylprotochlorophyllide; Divinyl chlorophyllide a; Divinylchlorophyll a; Zn-Bacteriochlorophyll a; L-Threonine O-3-phosphate; Fe2+; Fe3+; Heme A; Heme O; Cobalt-precorrin 5A; Cobalt-precorrin 5B; Cobalt-precorrin 7; 7(1)-Hydroxychlorophyllide a; Chlorophyllide b; Cobalt-factor III; Pheophorbide a; Red chlorophyll catabolite; Pyropheophorbide a; Primary fluorescent chlorophyll catabolite; 7(1)-Hydroxychlorophyll a; 3-Vinylbacteriochlorophyllide a; 3-Hydroxyethylbacteriochlorophyllide a; 3-Hydroxyethylchlorophyllide a; Bacteriochlorophyllide a; Bacteriochlorophyllide b; 8-Ethyl-12-methyl-3-vinylbacteriochlorophyllide d; Bacteriochlorophyllide d; Bacteriochlorophyllide c; Bacteriochlorophyll d; Bacteriochlorophyll c; Ferritin; 5-Oxo-delta-bilirubin; Geranylgeranyl bacteriochlorophyllide a; Fe-coproporphyrin III; 8,12-Diethyl-3-vinylbacteriochlorophyllide d; 12-Ethyl-8-propyl-3-vinylbacteriochlorophyllide d; 12-Ethyl-8-isobutyl-3-vinylbacteriochlorophyllide d; 8-Ethyl-12-methylbacteriochlorophyllide d; 8,12-Diethylbacteriochlorophyllide d; 12-Ethyl-8-propylbacteriochlorophyllide d; 12-Ethyl-8-isobutylbacteriochlorophyllide d; Geranylgeranyl bacteriochlorophyllide b; Nickel-sirohydrochlorin; Nickel-sirohydrochlorin a,c-diamide; 15,17(3)-Seco-F430-17(3)-acid; Bacteriochlorophyllide e; Biliverdin-IX-delta; Biliverdin-IX-beta; 5-Hydroxybenzimidazole; 12,18-Didecarboxysiroheme; Dihydro-heme d1; Heme d1; 5-Methoxybenzimidazole; 5-Methoxy-6-methylbenzimidazole

Modules complete in this genome:
- Heme biosynthesis, plants and bacteria, glutamate => heme (M00121)
- Siroheme biosynthesis, glutamyl-tRNA => siroheme (M00846)

Related pathways:
- Purine metabolism; Alanine, aspartate and glutamate metabolism; Glycine, serine and threonine metabolism; Riboflavin metabolism
